SRR9275516.asm1 (Gibbons-Lab/2021_microbiome_course_data): Amino acid metabolism: Valine, Leucine and Isoleucine biosynthesis
Organism: an organism or community that the file does not name
3 reactions and 3 genes.
The model file names no subsystems; reactions are grouped by the subsystem or pathway that their identifiers have in BiGG, VMH, KEGG or MetaCyc, so a group may be only a fragment of its pathway.

1. Acetolactate synthase (step 2) (ACLSb)
   2-(alpha-Hydroxyethyl)thiamine diphosphate + Pyruvate → (S)-2-Acetolactate + Thiamine diphosphate  (cytosol)
   Genes: k141_22_222 or k141_22_223

2. Ketol-acid reductoisomerase (KARI_1)
   (S)-2-Aceto-2-hydroxybutanoate → (R)-3-Hydroxy-3-methyl-2-oxopentanoate  (cytosol)
   Genes: k141_22_87

3. Ketol-acid reductoisomerase, (R)-2,3-Dihydroxy-3-methylpentanoate forming (KARI_23dhmp_1)
   (R)-3-Hydroxy-3-methyl-2-oxopentanoate + H+ + NADPH → (R)-2,3-Dihydroxy-3-methylpentanoate + NADP+  (cytosol)
   Genes: k141_22_87

Genes: k141_22_222, k141_22_223, k141_22_87